423212.4 (emmamglass/PATHGENN): Nicotinate and nicotinamide metabolism
Organism: Legionella pneumophila 2300/99 Alcoy
17 reactions and 27 genes.
The model file names no subsystems; reactions are grouped by the subsystem or pathway that their identifiers have in BiGG, VMH, KEGG or MetaCyc, so a group may be only a fragment of its pathway.
Identifiers like sng:SNE_A16390 are KEGG genes, often of other species, which seem to stand in for this genome's matching genes.

1. N-Formylmaleamic Acid Amidohydrolase (rxn12748_c), EC 3.5.1.106
   N-Formyl maleamic acid + H2O <-> Formate + Maleamate + H+  (cytosol)
   Genes: sng:SNE_A16390

2. 2,6-dihydroxypseudooxynicotinehydrolase (rxn07346_c), EC 3.7.1.-, 3.7.1.19
   2,6-Dihydroxypseudooxynicotine + H2O <-> 4-Methylaminobutyrate + 2,6-Dihydroxypyridine + H+  (cytosol)
   Genes: arx:ARZXY2_4560 or nca:Noca_0613

3. NAD diphosphatase (rxn38181_c), EC 3.6.1.22, 3.6.1.9
   H2O + NAD -> AMP + 2 H+ + Nicotinamide ribonucleotide  (cytosol)
   Genes: apal:BN85401490 or mpa:MAP_3299c

4. Nicotinamide ribonucleotide phosphohydrolase (rxn30860_c), EC 3.1.3.5
   Nicotinamide ribonucleotide + H2O <-> N-Ribosylnicotinamide + Phosphate  (cytosol)
   Genes: mdv:C5Q96_06450 or bana:BARAN1_0251 or pcay:FRD00_28655 or lpa:lpa_03910 or lpc:LPC_0707

5. N-ribosylnicotinamide ribohydrolase (rxn15165_c), EC 3.2.2.-, 3.2.2.1
   H2O + N-Ribosylnicotinamide -> beta-D-Ribofuranose + H+ + Nicotinamide  (cytosol)
   Genes: lpa:lpa_00292

6. Nicotinamidase (rxn38280_c), EC 3.5.1.19, 3.5.1.4
   Nicotinamide + H2O <-> NH3 + Niacin  (cytosol)
   Genes: lpa:lpa_00470

7. Nicotinate Phosphoribosyltransferase (rxn31946_c), EC 2.4.2.11
   PPi + Nicotinate ribonucleotide <-> Niacin + PRPP  (cytosol)
   Genes: lpa:lpa_00469 or aaxa:NCTC10138_01451

8. Nicotinamide-D-ribonucleotide amidohydrolase (rxn01669_c), EC 3.5.1.42
   H2O + Nicotinamide ribonucleotide <-> NH3 + Nicotinate ribonucleotide  (cytosol)
   Genes: lpa:lpa_02607 or lha:LHA_0626

9. Nicotinate D-ribonucleotide phosphohydrolase (rxn02400_c), EC 3.1.3.5
   Nicotinate ribonucleotide + H2O -> Nicotinate D-ribonucleoside + Phosphate  (cytosol)
   Genes: mdv:C5Q96_06450 or bana:BARAN1_0251 or pcay:FRD00_28655 or lpa:lpa_03910 or lpc:LPC_0707

10. Deamino-NAD+ nucleotidohydrolase (rxn02154_c), EC 3.6.1.22, 3.6.1.9
   Deamido-NAD + H2O <-> AMP + 2 H+ + Nicotinate ribonucleotide  (cytosol)
   Genes: apal:BN85401490 or mpa:MAP_3299c

11. Atp:Nicotinamide-Nucleotide Adenylyltransferase, Nucleus (rxn35310_c), EC 2.7.7.1, 2.7.7.18
   ATP + Nicotinate ribonucleotide -> PPi + Deamido-NAD  (cytosol)
   Genes: mul:MUL_3692 or lpc:LPC_0761

12. Nad(+) Synthase (Glutamine-Hydrolysing) (rxn33083_c), EC 6.3.5.1
   H2O + ATP + L-Glutamine + Deamido-NAD -> NAD + PPi + AMP + L-Glutamate + 2 H+  (cytosol)
   Genes: lpu:LPE509_02478 or lhk:LHK_01269

13. Atp:Nicotinamide-Nucleotide Adenylyltransferase, Nucleus (rxn35311_c), EC 2.7.7.1, 2.7.7.18
   ATP + Nicotinamide ribonucleotide <-> NAD + PPi  (cytosol)
   Genes: mul:MUL_3692 or lpc:LPC_0761

14. L-Aspartate Oxidase (rxn20003_c), EC 1.4.3.16
   O2 + L-Aspartate -> H2O2 + Iminoaspartate  (cytosol)
   Genes: lpm:LP6_2202

15. Quinolinate Synthase (rxn20661_c), EC 2.5.1.72
   Iminoaspartate + Glycerone-phosphate -> 2 H2O + Phosphate + H+ + Quinolinate  (cytosol)
   Genes: lpa:lpa_01216 or saga:M5M_19155

16. Nad(P)(+) Transhydrogenase (B-Specific) (rxn32580_c), EC 1.6.1.1, 1.6.1.2, 1.6.1.3
   NAD + NADPH <-> NADH + NADP  (cytosol)
   Genes: lpc:LPC_2418 or lpn:lpg0875 or lpa:lpa_01324

17. Rxnbwi-19.X (rxn38696_c), EC 2.7.1.23
   ATP + NAD <-> NADP + ADP + H+  (cytosol)
   Genes: lpc:LPC_3110